One subsystem of output_pathwaytools_ec042 (PaulineGHG/aucomana), a genome-scale metabolic model of an organism or community that the file does not name: 10 reactions and 5 genes.

1. ribonuclease P protein component
   a tRNA precursor with a 5' extension and a short 3' extension + H2O → a tRNA precursor with a short 3' extension + a tRNA fragment  (cytosol)
   Genes: EC042_4060

2. ribonuclease PH
   a tRNA precursor with a short 3' extension + phosphate → an uncharged tRNA + a ribonucleoside diphosphate  (cytosol)
   Genes: EC042_3949

3. ribonuclease D
   a tRNA precursor with a short 3' extension → an uncharged tRNA + a nucleoside 5'-monophosphate  (cytosol)
   Genes: EC042_1969

4. exoribonuclease II
   a tRNA precursor with a 5' extension and a long 3' trailer + H2O → a tRNA precursor with a 5' extension + a ribonucleoside 5'-monophosphate  (cytosol)
   Genes: EC042_1412

5. ribonuclease P protein component
   a tRNA precursor with a 5' extension + H2O → an uncharged tRNA + a tRNA fragment  (cytosol)
   Genes: EC042_4060

6. ribonuclease E
   a polycistronic tRNA precursor + H2O → a tRNA precursor with a 5' extension and a long 3' trailer + a polycistronic tRNA precursor  (cytosol)
   Genes: EC042_1153

7. ribonuclease E
   a polycistronic tRNA precursor + H2O → a polycistronic tRNA precursor + a tRNA precursor with a 5' extension and a short 3' extension  (cytosol)
   Genes: EC042_1153

8. ribonuclease PH
   a tRNA precursor with a 5' extension and a short 3' extension + phosphate → a tRNA precursor with a 5' extension + a ribonucleoside diphosphate  (cytosol)
   Genes: EC042_3949

9. ribonuclease D
   a tRNA precursor with a 5' extension and a short 3' extension → a tRNA precursor with a 5' extension + a ribonucleoside 5'-monophosphate  (cytosol)
   Genes: EC042_1969

10. exoribonuclease II
   a tRNA precursor with a 5' extension and a long 3' trailer + H2O → a tRNA precursor with a 5' extension and a short 3' extension + a nucleoside 5'-monophosphate  (cytosol)
   Genes: EC042_1412

Genes: EC042_4060, EC042_1412, EC042_1153, EC042_3949, EC042_1969

Subsystem: tRNA processing